One subsystem of Model Exported from COBRA Toolbox (emilpaulitz/PCM), a genome-scale metabolic model of an organism or community that the file does not name: 6 reactions and 6 genes.

1. magnesium-protoporphyrin IX monomethyl ester (oxidative) cyclase, EC 1.14.13.81
   NADPH + O2, oxygen + H+, proton + 13(1)-Hydroxy-magnesium-protoporphyrin IX 13-monomethyl ester + 1.24699 prot_G00808 → 2 H2O, water + NADP+ + 13(1)-Oxo-magnesium-protoporphyrin IX 13-monomethyl ester  (chloroplast)
   Genes: ATTul_0_3G51770

2. uroporphyrinogen III decarboxylase d0, EC 4.1.1.37
   4 H+, proton + Uroporphyrinogen_III + 31.9444 prot_G00432 → Coproporphyrinogen_III + 4 CO2, carbon dioxide  (chloroplast)
   Genes: ATTul_0_2G39300

3. coproporphyrinogen III oxidase d0, EC 1.3.3.3
   O2, oxygen + 2 H+, proton + Coproporphyrinogen_III + 0.639149 prot_G00186 → 2 H2O, water + Protoporphyrinogen_IX + 2 CO2, carbon dioxide  (chloroplast)
   Genes: ATTul_0_1G12440

4. protoporphyrinogen-IX:oxygen oxidoreductase, EC 1.3.3.4
   3 O2, oxygen + Protoporphyrinogen_IX + 2.22153 prot_G01061 → 3 Hydrogen peroxide + Protoporphyrin  (chloroplast)
   Genes: ATTul_0_4G12020

5. coproporphyrinogen III oxidase d0, EC 1.3.3.3
   O2, oxygen + 2 H+, proton + Coproporphyrinogen_III + 0.59342 prot_G01119 → 2 H2O, water + Protoporphyrinogen_IX + 2 CO2, carbon dioxide  (chloroplast)
   Genes: ATTul_0_4G13610

6. uroporphyrinogen III decarboxylase d0, EC 4.1.1.37
   4 H+, proton + Uroporphyrinogen_III + 33.8906 prot_G00820 → Coproporphyrinogen_III + 4 CO2, carbon dioxide  (chloroplast)
   Genes: ATTul_0_3G23940

Genes: ATTul_0_1G12440, ATTul_0_4G13610, ATTul_0_3G51770, ATTul_0_4G12020, ATTul_0_2G39300, ATTul_0_3G23940

Subsystem: MetaCyc:3,8-divinyl-chlorophyllide a biosynthesis I (aerobic, light-dependent)